Cell wall biosynthesis in Pantoea agglomerans 299R
Subsystem of AGORA2 Pantoea agglomerans 299R, a genome-scale metabolic model of Pantoea agglomerans 299R, version 2.01. It holds 32 reactions and 18 genes.
Reactions are grouped by the subsystem they have in other AGORA2 strains.

1. glucosamine-1-phosphate N-acetyltransferase, EC 2.3.1.157
   Acetyl-CoA + D-Glucosamine 1-phosphate -> N-Acetyl-D-glucosamine 1-phosphate + CoA + H+  (cytoplasm)
   Genes: F385_RS03760 and F385_RS03760

2. glutamine synthetase (uaaAgld), EC 6.3.1.2
   ATP + Ammonium + Undecaprenyl-diphospho-N-acetylmuramoyl-(N-acetylglucosamine)-L-alanyl-D-glutamyl-L-lysyl-D-alanyl-D-alanine -> ADP + H+ + phosphate + Undecaprenyl-diphospho-N-acetylmuramoyl-(N-acetylglucosamine)-L-alanyl-D-glutaminyl-L-lysyl-D-alanyl-D-alanine  (cytoplasm)
   Genes: F385_RS07825

3. Hexadecanoyl(palmitoyl)-glycerol-3-phosphate O-acyltransferase
   Glycerol 3-phosphate + fa6coa,Iso-C16:0 CoA Isohexadecanoyl-CoA <-> 1-hexadecanoyl-sn-glycerol 3-phosphate + CoA  (cytoplasm)
   Genes: F385_RS21345 or (F385_RS01095 and F385_RS04550)

4. phosphoglucosamine mutase, EC 5.4.2.10
   D-Glucosamine 1-phosphate <-> D-Glucosamine 6-phosphate  (cytoplasm)
   Genes: F385_RS08745

5. Stearoyl-glycerol-3-phosphate O-acyltransferase
   Glycerol 3-phosphate + Stearoyl-CoA (n-C18:0CoA) -> 1-octadecanoyl-sn-glycerol 3-phosphate + CoA  (cytoplasm)
   Genes: F385_RS21345 or (F385_RS04550 and F385_RS01095)

6. Tetradecanoyl-CoA(myristoyl)-glycerol-3-phosphate O-acyltransferase
   Glycerol 3-phosphate + Tetradecanoyl-CoA (n-C14:0CoA) <-> 1-tetradecanoyl-sn-glycerol 3-phosphate + CoA  (cytoplasm)
   Genes: F385_RS21345 or (F385_RS04550 and F385_RS01095)

7. dTDP-4-amino-4,6-dideoxy-D-glucose acetyltransferase, EC 2.3.1.210
   Acetyl-CoA + dTDP-4-amino-4,6-dideoxy-D-galactose -> CoA + dTDP-4-acetamido-4,6-dideoxy-D-galactose + H+  (cytoplasm)
   Genes: F385_RS11210

8. DTDP-4-Dehydrorhamnose 3, 5-Epimerase, EC 5.1.3.13
   dTDP-4-dehydro-6-deoxy-alpha-D-glucose(2-) -> dTDP-4-dehydro-6-deoxy-L-mannose(2-)  (cytoplasm)
   Genes: F385_RS06730

9. myristoyl-lipoteichoic acid synthesis (n=24), linked, N-acetylglucosamine substituted, EC 2.7.8.-
   Myristoyllipoteichoic acid (n=24), linked, unsubstituted + 24 UDP-N-acetyl-alpha-D-glucosamine(2-) <-> 24 H+ + Myristoyllipoteichoic acid (n=24), linked, N-acetyl-D-glucosamine + 24 UDP  (cytoplasm)
   Genes: F385_RS11230

10. palmitoyl-lipoteichoic acid synthesis (n=24), linked, N-acetylglucosamine substituted, EC 2.7.8.-
   Palmitoyllipoteichoic acid (n=24), linked, unsubstituted + 24 UDP-N-acetyl-alpha-D-glucosamine(2-) <-> 24 H+ + Palmitoyllipoteichoic acid (n=24), linked, N-acetyl-D-glucosamine + 24 UDP  (cytoplasm)
   Genes: F385_RS11230

11. stearoyl-lipoteichoic acid synthesis (n=24), linked, N-acetylglucosamine substituted, EC 2.7.8.-
   Stearoyllipoteichoic acid (n=24), linked, unsubstituted + 24 UDP-N-acetyl-alpha-D-glucosamine(2-) <-> 24 H+ + Stearoyllipoteichoic acid (n=24), linked, N-acetyl-D-glucosamine + 24 UDP  (cytoplasm)
   Genes: F385_RS11230

12. anteisopentadecanoyl-lipoteichoic acid synthesis (n=24), linked, N-acetylglucosamine substituted, EC 2.7.8.-
   Anteisopentadecanoyllipoteichoic acid (n=24), linked, unsubstituted + 24 UDP-N-acetyl-alpha-D-glucosamine(2-) <-> Anteisopentadecanoyllipoteichoic acid (n=24), linked, N-acetyl-D-glucosamine + 24 H+ + 24 UDP  (cytoplasm)
   Genes: F385_RS11230

13. anteisoheptadecanoyl-lipoteichoic acid synthesis (n=24), linked, N-acetylglucosamine substituted, EC 2.7.8.-
   Anteisoheptadecanoyllipoteichoic acid (n=24), linked, unsubstituted + 24 UDP-N-acetyl-alpha-D-glucosamine(2-) <-> Anteisoheptadecanoyllipoteichoic acid (n=24), linked, N-acetyl-D-glucosamine + 24 H+ + 24 UDP  (cytoplasm)
   Genes: F385_RS11230

14. isotetradecanoyl-lipoteichoic acid synthesis (n=24), linked, N-acetylglucosamine substituted, EC 2.7.8.-
   Isotetradecanoyllipoteichoic acid (n=24), linked, unsubstituted + 24 UDP-N-acetyl-alpha-D-glucosamine(2-) <-> 24 H+ + Isotetradecanoyllipoteichoic acid (n=24), linked, N-acetyl-D-glucosamine + 24 UDP  (cytoplasm)
   Genes: F385_RS11230

15. isopentadecanoyl-lipoteichoic acid synthesis (n=24), linked, N-acetylglucosamine substituted, EC 2.7.8.-
   Isopentadecanoyllipoteichoic acid (n=24), linked, unsubstituted + 24 UDP-N-acetyl-alpha-D-glucosamine(2-) <-> 24 H+ + Isopentadecanoyllipoteichoic acid (n=24), linked, N-acetyl-D-glucosamine + 24 UDP  (cytoplasm)
   Genes: F385_RS11230

16. isohexadecanoyl-lipoteichoic acid synthesis (n=24), linked, N-acetylglucosamine substituted, EC 2.7.8.-
   Isohexadecanoyllipoteichoic acid (n=24), linked, unsubstituted + 24 UDP-N-acetyl-alpha-D-glucosamine(2-) <-> 24 H+ + Isohexadecanoyllipoteichoic acid (n=24), linked, N-acetyl-D-glucosamine + 24 UDP  (cytoplasm)
   Genes: F385_RS11230

17. isoheptadecanoyl-lipoteichoic acid synthesis (n=24), linked, N-acetylglucosamine substituted, EC 2.7.8.-
   Isoheptadecanoyllipoteichoic acid (n=24), linked, unsubstituted + 24 UDP-N-acetyl-alpha-D-glucosamine(2-) <-> 24 H+ + Isoheptadecanoyllipoteichoic acid (n=24), linked, N-acetyl-D-glucosamine + 24 UDP  (cytoplasm)
   Genes: F385_RS11230

18. UDP-N-acetylenolpyruvoylglucosamine reductase, EC 1.1.1.158
   H+ + NADPH + UDP-N-acetyl-3-O-(1-carboxyvinyl)-D-glucosamine -> NADP+ + UDP-N-acetylmuramate  (cytoplasm)
   Genes: F385_RS20725

19. UDP-N-acetylmuramoyl-L-alanine synthetase, EC 6.3.2.8
   L-alanine + ATP + UDP-N-acetylmuramate -> ADP + H+ + phosphate + UDP-N-acetylmuramoyl-L-alanine  (cytoplasm)
   Genes: F385_RS18975

20. UDP-N-acetylmuramoyl-L-alanyl-D-glutamate synthetase, EC 6.3.2.9
   ATP + D-Glutamate + UDP-N-acetylmuramoyl-L-alanine -> ADP + H+ + phosphate + UDP-N-acetylmuramoyl-L-alanyl-D-glutamate  (cytoplasm)
   Genes: F385_RS18990

21. UDP-N-acetylmuramoyl-L-alanyl-D-glutamyl-meso-2,6-diaminopimelate synthetase, EC 6.3.2.13
   meso-2,6-Diaminoheptanedioate + ATP + UDP-N-acetylmuramoyl-L-alanyl-D-glutamate -> ADP + H+ + phosphate + UDP-N-acetylmuramoyl-L-alanyl-D-gamma-glutamyl-meso-2,6-diaminopimelate  (cytoplasm)
   Genes: F385_RS19005

22. UDP-N-acetylmuramoyl-L-alanyl-D-glutamyl-meso-2,6-diaminopimeloyl-D-alanyl-D-alanine synthetase, EC 6.3.2.15
   D-Alanyl-D-alanine + ATP + UDP-N-acetylmuramoyl-L-alanyl-D-gamma-glutamyl-meso-2,6-diaminopimelate -> ADP + H+ + phosphate + UDP-N-acetylmuramoyl-L-alanyl-D-glutamyl-meso-2,6-diaminopimeloyl-D-alanyl-D-alanine  (cytoplasm)

23. phospho-N-acetylmuramoyl-pentapeptide-transferase (meso-2,6-diaminopimelate), EC 2.7.8.13
   Undecaprenyl phosphate + UDP-N-acetylmuramoyl-L-alanyl-D-glutamyl-meso-2,6-diaminopimeloyl-D-alanyl-D-alanine -> Undecaprenyl-diphospho-N-acetylmuramoyl-L-alanyl-D-glutamyl-meso-2,6-diaminopimeloyl-D-alanyl-D-alanine + UMP  (cytoplasm)
   Genes: F385_RS18995

24. UDP-N-acetylglucosamine-N-acetylmuramyl-(pentapeptide)pyrophosphoryl-undecaprenol N-acetylglucosamine transferase, EC 2.4.1.227
   UDP-N-acetyl-alpha-D-glucosamine(2-) + Undecaprenyl-diphospho-N-acetylmuramoyl-L-alanyl-D-glutamyl-meso-2,6-diaminopimeloyl-D-alanyl-D-alanine -> H+ + Undecaprenyl-diphospho-N-acetylmuramoyl-(N-acetylglucosamine)-L-ala-D-glu-meso-2,6-diaminopimeloyl-D-ala-D-ala + UDP  (cytoplasm)
   Genes: F385_RS18980

25. glutamine synthetase (uaagmda), EC 6.3.1.2
   ATP + Ammonium + Undecaprenyl-diphospho-N-acetylmuramoyl-(N-acetylglucosamine)-L-ala-D-glu-meso-2,6-diaminopimeloyl-D-ala-D-ala -> ADP + H+ + phosphate + Undecaprenyl-diphospho-N-acetylmuramoyl-(N-acetylglucosamine)-L-alanyl-D-glutaminyl-meso-2,6-diaminopimeloyl-D-alanyl-D-alanine  (cytoplasm)
   Genes: F385_RS07825

26. Peptidoglycan subunit synthesis
   Peptidoglycan polymer (n-1 subunits) + H+ + Undecaprenyl-diphospho-N-acetylmuramoyl-(N-acetylglucosamine)-L-ala-D-glu-meso-2,6-diaminopimeloyl-D-ala-D-ala -> Peptidoglycan polymer (n subunits) + CO2 + Undecaprenyl diphosphate  (cytoplasm)
   Genes: F385_RS14070

27. undecaprenyl-diphosphatase, EC 3.6.1.27
   H2O + Undecaprenyl diphosphate -> H+ + phosphate + Undecaprenyl phosphate  (cytoplasm)
   Genes: F385_RS01105

28. UDP-N-acetylglucosamine:undecaprenylphosphate N-acetylglucosamine -1-phosphate transferase, EC 2.7.8.33
   UDP-N-acetyl-alpha-D-glucosamine(2-) + Undecaprenyl phosphate -> UMP + Undecaprenyl diphospho N-acetyl-glucosamine  (cytoplasm)
   Genes: F385_RS11230

29. phospho-N-acetylmuramoyl-pentapeptide-transferase (gamma-glutamate), EC 2.7.8.13
   UDP-N-acetylmuramoyl-L-alanyl-gamma-D-glutamyl-L-lysyl-D-alanyl-D-alanine + Undecaprenyl phosphate -> Undecaprenyl-diphospho-N-acetylmuramoyl-L-alanyl-gamma-D-glutamyl-L-lysyl-D-alanyl-D-alanine + UMP  (cytoplasm)
   Genes: F385_RS18995

30. UDP-N-acetylglucosamine-N-acetylmuramyl-(pentapeptide)pyrophosphoryl-undecaprenol N-acetylglucosamine transferase, EC 2.4.1.227
   Undecaprenyl-diphospho-N-acetylmuramoyl-L-alanyl-gamma-D-glutamyl-L-lysyl-D-alanyl-D-alanine + UDP-N-acetyl-alpha-D-glucosamine(2-) -> H+ + Undecaprenyl-diphospho-N-acetylmuramoyl-(N-acetylglucosamine)-L-alanyl-gamma-D-glutamyl-L-lysyl-D-alanyl-D-alanine + UDP  (cytoplasm)
   Genes: F385_RS18980

31. glutamine synthetase (uaaGgla), EC 6.3.1.2
   ATP + Ammonium + Undecaprenyl-diphospho-N-acetylmuramoyl-(N-acetylglucosamine)-L-alanyl-gamma-D-glutamyl-L-lysyl-D-alanyl-D-alanine -> ADP + H+ + phosphate + Undecaprenyl-diphospho-N-acetylmuramoyl-(N-acetylglucosamine)-L-alanyl-D-isoglutaminyl-L-lysyl-D-alanyl-D-alanine  (cytoplasm)
   Genes: F385_RS07825

32. Undecaprenyl diphosphate synthase, EC 2.5.1.31
   Farnesyl diphosphate + 8 Isopentenyl diphosphate -> 8 Diphosphate + Undecaprenyl diphosphate  (cytoplasm)
   Genes: F385_RS13050

Genes: F385_RS11230, F385_RS03760, F385_RS07825, F385_RS21345, F385_RS01095, F385_RS04550, F385_RS18995, F385_RS14070, F385_RS08745, F385_RS11210, F385_RS06730, F385_RS19005, F385_RS18980, F385_RS18990, F385_RS18975, F385_RS20725, F385_RS01105, F385_RS13050